L-rhamnose utilization in an organism or community that the file does not name
Subsystem of MM130.1 (migp11/consistency-analysis), a genome-scale metabolic model of an organism or community that the file does not name. It holds 6 reactions and 1 gene.

- L-Lyxulose + ATP -> L-Xylulose 1-phosphate + ADP in the cytosol. ATP:L-rhamnulose 1-phosphotransferase (EC 2.7.1.5), encoded by GENE.
- ATP [cytosol] + LACT [extracellular] + H2O [cytosol] -> LACT [cytosol] + Phosphate [cytosol] + H+ [cytosol] + ADP [cytosol]. Lactose transport out via ABC system (EC 3.6.3.18), encoded by GENE.
- L-Rhamnose [extracellular] + H+ [extracellular] <-> H+ [cytosol] + L-Rhamnose [cytosol]. L-rhamnose transport via proton symport, encoded by GENE.
- L-Rhamnose <-> L-Rhamnulose in the cytosol. L-Rhamnose ketol-isomerase (EC 5.3.1.14), encoded by GENE.
- L-Rhamnulose + ATP <-> ADP + L-Rhamnulose 1-phosphate in the cytosol. ATP:L-rhamnulose 1-phosphotransferase (EC 2.7.1.5), encoded by GENE.
- L-Rhamnulose 1-phosphate <-> L-Lactaldehyde + Glycerone-phosphate in the cytosol. L-Rhamnulose-1-phosphate lactaldehyde-lyase (EC 4.1.2.19), encoded by GENE.